# Cardiolipin Biosynthesis CL(10:0/i-14:0/i-17:0/a-21:0) (SMP0181318)

Organism: Homo sapiens
Category: Metabolite Pathway / Metabolic

## Reactions among these elements
1. Dihydroxyacetone phosphate + NADH => Glycerol 3-phosphate + NAD; enzyme: Glycerol-3-phosphate dehydrogenase [NAD(+)], cytoplasmic (GPD1)
2. Decanoyl-CoA + Glycerol 3-phosphate => Coenzyme A + LysoPA(10:0/0:0); enzyme: Glycerol-3-phosphate acyltransferase (GPAM), glycerol-3-phosphate acyltransferase
3. LysoPA(10:0/0:0) + Isotetradecanoyl-CoA => Coenzyme A + PA(10:0/i-14:0); enzyme: 1-Acyl-sn-glycerol-3-phosphate acyltransferase epsilon

## Proteins
Glycerol-3-phosphate dehydrogenase [NAD(+)], cytoplasmic (GPD1, P21695); 1-Acyl-sn-glycerol-3-phosphate acyltransferase epsilon (AGPAT5, Q9NUQ2); Phosphatidate cytidylyltransferase 2 (CDS2, O95674); CDP-diacylglycerol--glycerol-3-phosphate 3-phosphatidyltransferase, mitochondrial (PGS1, Q32NB8); Phosphatidylglycerophosphatase and protein-tyrosine phosphatase 1 (PTPMT1, Q8WUK0); Cardiolipin synthase (CRLS1, Q9UJA2); Glycerol-3-phosphate acyltransferase

## Genes in the diagram
GPAM

## Metabolites
CDP-DG(i-17:0/a-21:0); Coenzyme A; Cytidine monophosphate; Cytidine triphosphate; Decanoyl-CoA; Dihydroxyacetone phosphate; Glycerol 3-phosphate; Hydrogen Ion; Isotetradecanoyl-CoA; LysoPA(10:0/0:0); NAD; NADH; PA(10:0/i-14:0); PG(16:0/16:0); Phosphate; Pyrophosphate; Water

## Description
Cardiolipin (CL) is an important component of the inner mitochondrial membrane where it constitutes about 20% of the total lipid composition. It is essential for the optimal function of numerous enzymes that are involved in mitochondrial energy metabolism (Wikipedia). Cardiolipin biosynthesis occurs mainly in the mitochondria, but there also exists an alternative synthesis route for CDP-diacylglycerol that takes place in the endoplasmic reticulum. This second route may supplement this pathway. All membrane-localized enzymes are coloured dark green in the image. First, dihydroxyacetone phosphate (or glycerone phosphate) from glycolysis is used by the cytosolic enzyme glycerol-3-phosphate dehydrogenase [NAD(+)] to synthesize sn-glycerol 3-phosphate. Second, the mitochondrial outer membrane enzyme glycerol-3-phosphate acyltransferase esterifies an acyl-group to the sn-1 position of sn-glycerol 3-phosphate to form 1-acyl-sn-glycerol 3-phosphate (lysophosphatidic acid or LPA). Third, the enzyme 1-acyl-sn-glycerol-3-phosphate acyltransferase converts LPA into phosphatidic acid (PA or 1,2-diacyl-sn-glycerol 3-phosphate) by esterifying an acyl-group to the sn-2 position of the glycerol backbone. PA is then transferred to the inner mitochondrial membrane to continue cardiolipin synthesis. Fourth, magnesium-dependent phosphatidate cytidylyltransferase catalyzes the conversion of PA into CDP-diacylglycerol. Fifth, CDP-diacylglycerol--glycerol-3-phosphate 3-phosphatidyltransferase synthesizes phosphatidylglycerophosphate (PGP). Sixth, phosphatidylglycerophosphatase and protein-tyrosine phosphatase dephosphorylates PGP to form phosphatidylglycerol (PG). Last, cardiolipin synthase catalyzes the synthesis of cardiolipin by transferring a phosphatidyl group from a second CDP-diacylglycerol to PG. It requires a divalent metal cation cofactor.

## References
PMID 16678169, PMID 21173190, PMID 22409430, PMID 18238778, PMID 24549054, PMID 7772607, PMID 14702039, PMID 17974005